E. coli iJR904 (bioasp/meneco-pp): Folate Metabolism
Organism: an organism or community that the file does not name
5 reactions.
The model file names no subsystems; reactions are grouped by the subsystem or pathway that their identifiers have in BiGG, VMH, KEGG or MetaCyc, so a group may be only a fragment of its pathway.

- Dihydroneopterin -> Glycolaldehyde + 6-hydroxymethyl dihydropterin in the cytosol. DHNPA2, no gene assigned.
- 10-Formyltetrahydrofolate + H2O -> H+ + 5,6,7,8-Tetrahydrofolate + Formate in the cytosol. Formyltetrahydrofolate deformylase (EC 3.5.1.10), no gene assigned.
- Glycine + NAD+ + 5,6,7,8-Tetrahydrofolate -> CO2 + 5,10-Methylenetetrahydrofolate + Ammonium + NADH in the cytosol. Glycine Cleavage System (EC 1.4.4.2, 1.8.1.4, 2.1.2.10), no gene assigned.
- 5,10-Methylenetetrahydrofolate + NADP+ <-> 5,10-Methenyltetrahydrofolate + H+ + NADPH in the cytosol. Methylenetetrahydrofolate dehydrogenase (NADP) (EC 1.5.1.5), no gene assigned.
- H+ + 5,10-Methylenetetrahydrofolate + NADH -> NAD+ + 5-Methyltetrahydrofolate in the cytosol. 5,10-methylenetetrahydrofolate reductase (NADH) (EC 1.5.1.20), no gene assigned.